Organism: Rattus norvegicus
Category: Metabolic

## Summary
A triglyceride (TG, triacylglycerol, TAG, or triacylglyceride) is an ester derived from glycerol and three fatty acids. Triglycerides are the main constituents of body fat in humans and other animals, as well as vegetable fat. They are also present in the blood to enable the bidirectional transference of adipose fat and blood glucose from the liver, and are a major component of human skin oils (Wikipedia). De novo biosynthesis of triglycerides is also known as the phosphatidic acid pathway, and it is mainly associated with the liver and adipose tissue. All membrane-localized enzymes are coloured dark green in the image. First, dihydroxyacetone phosphate (or glycerone phosphate) from glycolysis is used by the cytosolic enzyme glycerol-3-phosphate dehydrogenase [NAD(+)] to synthesize sn-glycerol 3-phosphate. Second, the mitochondrial outer membrane enzyme glycerol-3-phosphate acyltransferase esterifies an acyl-group to the sn-1 position of sn-glycerol 3-phosphate to form 1-acyl-sn-glycerol 3-phosphate (lysophosphatidic acid or LPA). The next three steps are localized to the endoplasmic reticulum membrane. The enzyme 1-acyl-sn-glycerol-3-phosphate acyltransferase converts LPA into phosphatidic acid (1,2-diacyl-sn-glycerol 3-phosphate) by esterifying an acyl-group to the sn-2 position of the glycerol backbone. Next, magnesium-dependent phosphatidate phosphatase catalyzes the conversion of phosphatidic acid into diacylglycerol. Last, the enzyme diacylglycerol O-acyltransferase synthesizes triacylglycerol from diacylglycerol and a fatty acyl-CoA.

## Proteins
Glycerol-3-phosphate dehydrogenase [NAD(+)] (Gpd1l, D3ZAP9); Glycerol-3-phosphate acyltransferase 2, mitochondrial (Gpat2, D3ZI76); 1-acylglycerol-3-phosphate O-acyltransferase 1; Lipin 2; Diacylglycerol O-acyltransferase 1 (Dgat1, Q9ERM3)

## Metabolites
Anteisotridecanoyl-CoA; Coenzyme A; DG(22:0/14:0/0:0); Dihydroxyacetone phosphate; Docosanoyl-CoA; Glycerol 3-phosphate; Hydrogen Ion; LPA(22:0/0:0); NAD; NADH; PA(22:0/14:0); Phosphate; TG(22:0/14:0/a-13:0); Tetradecanoyl-CoA; Water

## Reactions
1. NADH + Dihydroxyacetone phosphate + Hydrogen Ion => NAD + Glycerol 3-phosphate; enzyme: Glycerol-3-phosphate dehydrogenase [NAD(+)], cytoplasmic (Gpd1l)
2. Docosanoyl-CoA + Glycerol 3-phosphate => Coenzyme A + LPA(22:0/0:0); enzyme: Glycerol-3-phosphate acyltransferase 2, mitochondrial (Gpat2)
3. Transport: LPA(22:0/0:0) [Mitochondrial Outer Membrane] => LPA(22:0/0:0) [Endoplasmic Reticulum Membrane]
4. Tetradecanoyl-CoA + LPA(22:0/0:0) => Coenzyme A + PA(22:0/14:0); enzyme: 1-acylglycerol-3-phosphate O-acyltransferase 1
5. Water + PA(22:0/14:0) => DG(22:0/14:0/0:0) + Phosphate; enzyme: Lipin 2
6. Anteisotridecanoyl-CoA + DG(22:0/14:0/0:0) => Coenzyme A + TG(22:0/14:0/a-13:0); enzyme: Diacylglycerol O-acyltransferase (Dgat1)

## Linked pathways
Glycolysis via Dihydroxyacetone phosphate

Pathway: De Novo Triacylglycerol Biosynthesis TG(22:0/14:0/a-13:0) (SMP0106087, PW107128)